One subsystem of The Consensus Genome-Scale Metabolic Model of Yeast (hongzhonglu/digital_cell_course), a genome-scale metabolic model of Saccharomyces cerevisiae S288C: 60 reactions and 2 genes.

- 1-phosphatidyl-1D-myo-inositol (1-16:0, 2-16:1) [endoplasmic reticulum membrane] ⇌ 1-phosphatidyl-1D-myo-inositol (1-16:0, 2-16:1) [cell envelope]. 1-phosphatidyl-1D-myo-inositol (1-16:0, 2-16:1) transport, ER membrane-cell envelope, no gene assigned.
- 1-phosphatidyl-1D-myo-inositol (1-16:1, 2-16:1) [endoplasmic reticulum membrane] ⇌ 1-phosphatidyl-1D-myo-inositol (1-16:1, 2-16:1) [cell envelope]. 1-phosphatidyl-1D-myo-inositol (1-16:1, 2-16:1) transport, ER membrane-cell envelope, no gene assigned.
- 1-phosphatidyl-1D-myo-inositol (1-18:0, 2-16:1) [endoplasmic reticulum membrane] ⇌ 1-phosphatidyl-1D-myo-inositol (1-18:0, 2-16:1) [cell envelope]. 1-phosphatidyl-1D-myo-inositol (1-18:0, 2-16:1) transport, ER membrane-cell envelope, no gene assigned.
- 1-phosphatidyl-1D-myo-inositol (1-18:1, 2-16:1) [endoplasmic reticulum membrane] ⇌ 1-phosphatidyl-1D-myo-inositol (1-18:1, 2-16:1) [cell envelope]. 1-phosphatidyl-1D-myo-inositol (1-18:1, 2-16:1) transport, ER membrane-cell envelope, no gene assigned.
- 1-phosphatidyl-1D-myo-inositol (1-16:0, 2-18:1) [endoplasmic reticulum membrane] ⇌ 1-phosphatidyl-1D-myo-inositol (1-16:0, 2-18:1) [cell envelope]. 1-phosphatidyl-1D-myo-inositol (1-16:0, 2-18:1) transport, ER membrane-cell envelope, no gene assigned.
- 1-phosphatidyl-1D-myo-inositol (1-16:1, 2-18:1) [endoplasmic reticulum membrane] ⇌ 1-phosphatidyl-1D-myo-inositol (1-16:1, 2-18:1) [cell envelope]. 1-phosphatidyl-1D-myo-inositol (1-16:1, 2-18:1) transport, ER membrane-cell envelope, no gene assigned.
- 1-phosphatidyl-1D-myo-inositol (1-18:0, 2-18:1) [endoplasmic reticulum membrane] ⇌ 1-phosphatidyl-1D-myo-inositol (1-18:0, 2-18:1) [cell envelope]. 1-phosphatidyl-1D-myo-inositol (1-18:0, 2-18:1) transport, ER membrane-cell envelope, no gene assigned.
- 1-phosphatidyl-1D-myo-inositol (1-18:1, 2-18:1) [endoplasmic reticulum membrane] ⇌ 1-phosphatidyl-1D-myo-inositol (1-18:1, 2-18:1) [cell envelope]. 1-phosphatidyl-1D-myo-inositol (1-18:1, 2-18:1) transport, ER membrane-cell envelope, no gene assigned.
- phosphatidylcholine (1-16:0, 2-16:1) [endoplasmic reticulum membrane] ⇌ phosphatidylcholine (1-16:0, 2-16:1) [cell envelope]. phosphatidylcholine (1-16:0, 2-16:1) transport, ER membrane-cell envelope, no gene assigned.
- phosphatidylcholine (1-16:1, 2-16:1) [endoplasmic reticulum membrane] ⇌ phosphatidylcholine (1-16:1, 2-16:1) [cell envelope]. phosphatidylcholine (1-16:1, 2-16:1) transport, ER membrane-cell envelope, no gene assigned.
- phosphatidylcholine (1-18:0, 2-16:1) [endoplasmic reticulum membrane] ⇌ phosphatidylcholine (1-18:0, 2-16:1) [cell envelope]. phosphatidylcholine (1-18:0, 2-16:1) transport, ER membrane-cell envelope, no gene assigned.
- phosphatidylcholine (1-18:1, 2-16:1) [endoplasmic reticulum membrane] ⇌ phosphatidylcholine (1-18:1, 2-16:1) [cell envelope]. phosphatidylcholine (1-18:1, 2-16:1) transport, ER membrane-cell envelope, no gene assigned.
- phosphatidylcholine (1-16:0, 2-18:1) [endoplasmic reticulum membrane] ⇌ phosphatidylcholine (1-16:0, 2-18:1) [cell envelope]. phosphatidylcholine (1-16:0, 2-18:1) transport, ER membrane-cell envelope, no gene assigned.
- phosphatidylcholine (1-16:1, 2-18:1) [endoplasmic reticulum membrane] ⇌ phosphatidylcholine (1-16:1, 2-18:1) [cell envelope]. phosphatidylcholine (1-16:1, 2-18:1) transport, ER membrane-cell envelope, no gene assigned.
- phosphatidylcholine (1-18:0, 2-18:1) [endoplasmic reticulum membrane] ⇌ phosphatidylcholine (1-18:0, 2-18:1) [cell envelope]. phosphatidylcholine (1-18:0, 2-18:1) transport, ER membrane-cell envelope, no gene assigned.
- phosphatidylcholine (1-18:1, 2-18:1) [endoplasmic reticulum membrane] ⇌ phosphatidylcholine (1-18:1, 2-18:1) [cell envelope]. phosphatidylcholine (1-18:1, 2-18:1) transport, ER membrane-cell envelope, no gene assigned.
- phosphatidylethanolamine (1-16:0, 2-16:1) [endoplasmic reticulum membrane] ⇌ phosphatidylethanolamine (1-16:0, 2-16:1) [cell envelope]. phosphatidylethanolamine (1-16:0, 2-16:1) transport, ER membrane-cell envelope, encoded by DRS2.
- phosphatidylethanolamine (1-16:1, 2-16:1) [endoplasmic reticulum membrane] ⇌ phosphatidylethanolamine (1-16:1, 2-16:1) [cell envelope]. phosphatidylethanolamine (1-16:1, 2-16:1) transport, ER membrane-cell envelope, encoded by DRS2.
- phosphatidylethanolamine (1-18:0, 2-16:1) [endoplasmic reticulum membrane] ⇌ phosphatidylethanolamine (1-18:0, 2-16:1) [cell envelope]. phosphatidylethanolamine (1-18:0, 2-16:1) transport, ER membrane-cell envelope, encoded by DRS2.
- phosphatidylethanolamine (1-18:1, 2-16:1) [endoplasmic reticulum membrane] ⇌ phosphatidylethanolamine (1-18:1, 2-16:1) [cell envelope]. phosphatidylethanolamine (1-18:1, 2-16:1) transport, ER membrane-cell envelope, encoded by DRS2.
- phosphatidylethanolamine (1-16:0, 2-18:1) [endoplasmic reticulum membrane] ⇌ phosphatidylethanolamine (1-16:0, 2-18:1) [cell envelope]. phosphatidylethanolamine (1-16:0, 2-18:1) transport, ER membrane-cell envelope, encoded by DRS2.
- phosphatidylethanolamine (1-16:1, 2-18:1) [endoplasmic reticulum membrane] ⇌ phosphatidylethanolamine (1-16:1, 2-18:1) [cell envelope]. phosphatidylethanolamine (1-16:1, 2-18:1) transport, ER membrane-cell envelope, encoded by DRS2.
- phosphatidylethanolamine (1-18:0, 2-18:1) [endoplasmic reticulum membrane] ⇌ phosphatidylethanolamine (1-18:0, 2-18:1) [cell envelope]. phosphatidylethanolamine (1-18:0, 2-18:1) transport, ER membrane-cell envelope, encoded by DRS2.
- phosphatidylethanolamine (1-18:1, 2-18:1) [endoplasmic reticulum membrane] ⇌ phosphatidylethanolamine (1-18:1, 2-18:1) [cell envelope]. phosphatidylethanolamine (1-18:1, 2-18:1) transport, ER membrane-cell envelope, encoded by DRS2.
- phosphatidyl-L-serine (1-16:0, 2-16:1) [endoplasmic reticulum membrane] ⇌ phosphatidyl-L-serine (1-16:0, 2-16:1) [cell envelope]. phosphatidyl-L-serine (1-16:0, 2-16:1) transport, ER membrane-cell envelope, encoded by NEO1.
- phosphatidyl-L-serine (1-16:1, 2-16:1) [endoplasmic reticulum membrane] ⇌ phosphatidyl-L-serine (1-16:1, 2-16:1) [cell envelope]. phosphatidyl-L-serine (1-16:1, 2-16:1) transport, ER membrane-cell envelope, encoded by NEO1.
- phosphatidyl-L-serine (1-18:0, 2-16:1) [endoplasmic reticulum membrane] ⇌ phosphatidyl-L-serine (1-18:0, 2-16:1) [cell envelope]. phosphatidyl-L-serine (1-18:0, 2-16:1) transport, ER membrane-cell envelope, encoded by NEO1.
- phosphatidyl-L-serine (1-18:1, 2-16:1) [endoplasmic reticulum membrane] ⇌ phosphatidyl-L-serine (1-18:1, 2-16:1) [cell envelope]. phosphatidyl-L-serine (1-18:1, 2-16:1) transport, ER membrane-cell envelope, encoded by NEO1.
- phosphatidyl-L-serine (1-16:0, 2-18:1) [endoplasmic reticulum membrane] ⇌ phosphatidyl-L-serine (1-16:0, 2-18:1) [cell envelope]. phosphatidyl-L-serine (1-16:0, 2-18:1) transport, ER membrane-cell envelope, encoded by NEO1.
- phosphatidyl-L-serine (1-16:1, 2-18:1) [endoplasmic reticulum membrane] ⇌ phosphatidyl-L-serine (1-16:1, 2-18:1) [cell envelope]. phosphatidyl-L-serine (1-16:1, 2-18:1) transport, ER membrane-cell envelope, encoded by NEO1.
- phosphatidyl-L-serine (1-18:0, 2-18:1) [endoplasmic reticulum membrane] ⇌ phosphatidyl-L-serine (1-18:0, 2-18:1) [cell envelope]. phosphatidyl-L-serine (1-18:0, 2-18:1) transport, ER membrane-cell envelope, encoded by NEO1.
- phosphatidyl-L-serine (1-18:1, 2-18:1) [endoplasmic reticulum membrane] ⇌ phosphatidyl-L-serine (1-18:1, 2-18:1) [cell envelope]. phosphatidyl-L-serine (1-18:1, 2-18:1) transport, ER membrane-cell envelope, encoded by NEO1.
- lignoceric acid [cell envelope] ⇌ lignoceric acid [endoplasmic reticulum membrane]. lignoceric acid transport, cell envelope-ER membrane, no gene assigned.
- cerotic acid [cell envelope] ⇌ cerotic acid [endoplasmic reticulum membrane]. cerotic acid transport, cell envelope-ER membrane, no gene assigned.
- phosphatidate (1-16:0, 2-16:1) [cell envelope] ⇌ phosphatidate (1-16:0, 2-16:1) [endoplasmic reticulum membrane]. phosphatidate (1-16:0, 2-16:1) transport, cell envelope-ER membrane, no gene assigned.
- phosphatidate (1-16:1, 2-16:1) [cell envelope] ⇌ phosphatidate (1-16:1, 2-16:1) [endoplasmic reticulum membrane]. phosphatidate (1-16:1, 2-16:1) transport, cell envelope-ER membrane, no gene assigned.
- phosphatidate (1-18:0, 2-16:1) [cell envelope] ⇌ phosphatidate (1-18:0, 2-16:1) [endoplasmic reticulum membrane]. phosphatidate (1-18:0, 2-16:1) transport, cell envelope-ER membrane, no gene assigned.
- phosphatidate (1-18:1, 2-16:1) [cell envelope] ⇌ phosphatidate (1-18:1, 2-16:1) [endoplasmic reticulum membrane]. phosphatidate (1-18:1, 2-16:1) transport, cell envelope-ER membrane, no gene assigned.
- phosphatidate (1-16:0, 2-18:1) [cell envelope] ⇌ phosphatidate (1-16:0, 2-18:1) [endoplasmic reticulum membrane]. phosphatidate (1-16:0, 2-18:1) transport, cell envelope-ER membrane, no gene assigned.
- phosphatidate (1-16:1, 2-18:1) [cell envelope] ⇌ phosphatidate (1-16:1, 2-18:1) [endoplasmic reticulum membrane]. phosphatidate (1-16:1, 2-18:1) transport, cell envelope-ER membrane, no gene assigned.
- phosphatidate (1-18:0, 2-18:1) [cell envelope] ⇌ phosphatidate (1-18:0, 2-18:1) [endoplasmic reticulum membrane]. phosphatidate (1-18:0, 2-18:1) transport, cell envelope-ER membrane, no gene assigned.
- phosphatidate (1-18:1, 2-18:1) [cell envelope] ⇌ phosphatidate (1-18:1, 2-18:1) [endoplasmic reticulum membrane]. phosphatidate (1-18:1, 2-18:1) transport, cell envelope-ER membrane, no gene assigned.
- 1-phosphatidyl-1D-myo-inositol 4-phosphate (1-16:0, 2-16:1) [cell envelope] ⇌ 1-phosphatidyl-1D-myo-inositol 4-phosphate (1-16:0, 2-16:1) [endoplasmic reticulum membrane]. 1-phosphatidyl-1D-myo-inositol 4-phosphate (1-16:0, 2-16:1) transport, cell envelope-ER membrane, no gene assigned.
- 1-phosphatidyl-1D-myo-inositol 4-phosphate (1-16:1, 2-16:1) [cell envelope] ⇌ 1-phosphatidyl-1D-myo-inositol 4-phosphate (1-16:1, 2-16:1) [endoplasmic reticulum membrane]. 1-phosphatidyl-1D-myo-inositol 4-phosphate (1-16:1, 2-16:1) transport, cell envelope-ER membrane, no gene assigned.
- 1-phosphatidyl-1D-myo-inositol 4-phosphate (1-18:0, 2-16:1) [cell envelope] ⇌ 1-phosphatidyl-1D-myo-inositol 4-phosphate (1-18:0, 2-16:1) [endoplasmic reticulum membrane]. 1-phosphatidyl-1D-myo-inositol 4-phosphate (1-18:0, 2-16:1) transport, cell envelope-ER membrane, no gene assigned.
- 1-phosphatidyl-1D-myo-inositol 4-phosphate (1-18:1, 2-16:1) [cell envelope] ⇌ 1-phosphatidyl-1D-myo-inositol 4-phosphate (1-18:1, 2-16:1) [endoplasmic reticulum membrane]. 1-phosphatidyl-1D-myo-inositol 4-phosphate (1-18:1, 2-16:1) transport, cell envelope-ER membrane, no gene assigned.
- 1-phosphatidyl-1D-myo-inositol 4-phosphate (1-16:0, 2-18:1) [cell envelope] ⇌ 1-phosphatidyl-1D-myo-inositol 4-phosphate (1-16:0, 2-18:1) [endoplasmic reticulum membrane]. 1-phosphatidyl-1D-myo-inositol 4-phosphate (1-16:0, 2-18:1) transport, cell envelope-ER membrane, no gene assigned.
- 1-phosphatidyl-1D-myo-inositol 4-phosphate (1-16:1, 2-18:1) [cell envelope] ⇌ 1-phosphatidyl-1D-myo-inositol 4-phosphate (1-16:1, 2-18:1) [endoplasmic reticulum membrane]. 1-phosphatidyl-1D-myo-inositol 4-phosphate (1-16:1, 2-18:1) transport, cell envelope-ER membrane, no gene assigned.
- 1-phosphatidyl-1D-myo-inositol 4-phosphate (1-18:0, 2-18:1) [cell envelope] ⇌ 1-phosphatidyl-1D-myo-inositol 4-phosphate (1-18:0, 2-18:1) [endoplasmic reticulum membrane]. 1-phosphatidyl-1D-myo-inositol 4-phosphate (1-18:0, 2-18:1) transport, cell envelope-ER membrane, no gene assigned.
- 1-phosphatidyl-1D-myo-inositol 4-phosphate (1-18:1, 2-18:1) [cell envelope] ⇌ 1-phosphatidyl-1D-myo-inositol 4-phosphate (1-18:1, 2-18:1) [endoplasmic reticulum membrane]. 1-phosphatidyl-1D-myo-inositol 4-phosphate (1-18:1, 2-18:1) transport, cell envelope-ER membrane, no gene assigned.
- 1-phosphatidyl-1D-myo-inositol 4,5-bisphosphate (1-16:0, 2-16:1) [cell envelope] ⇌ 1-phosphatidyl-1D-myo-inositol 4,5-bisphosphate (1-16:0, 2-16:1) [endoplasmic reticulum membrane]. 1-phosphatidyl-1D-myo-inositol 4,5-bisphosphate (1-16:0, 2-16:1) transport, cell envelope-ER membrane, no gene assigned.
- 1-phosphatidyl-1D-myo-inositol 4,5-bisphosphate (1-16:1, 2-16:1) [cell envelope] ⇌ 1-phosphatidyl-1D-myo-inositol 4,5-bisphosphate (1-16:1, 2-16:1) [endoplasmic reticulum membrane]. 1-phosphatidyl-1D-myo-inositol 4,5-bisphosphate (1-16:1, 2-16:1) transport, cell envelope-ER membrane, no gene assigned.
- 1-phosphatidyl-1D-myo-inositol 4,5-bisphosphate (1-18:0, 2-16:1) [cell envelope] ⇌ 1-phosphatidyl-1D-myo-inositol 4,5-bisphosphate (1-18:0, 2-16:1) [endoplasmic reticulum membrane]. 1-phosphatidyl-1D-myo-inositol 4,5-bisphosphate (1-18:0, 2-16:1) transport, cell envelope-ER membrane, no gene assigned.
- 1-phosphatidyl-1D-myo-inositol 4,5-bisphosphate (1-18:1, 2-16:1) [cell envelope] ⇌ 1-phosphatidyl-1D-myo-inositol 4,5-bisphosphate (1-18:1, 2-16:1) [endoplasmic reticulum membrane]. 1-phosphatidyl-1D-myo-inositol 4,5-bisphosphate (1-18:1, 2-16:1) transport, cell envelope-ER membrane, no gene assigned.
- 1-phosphatidyl-1D-myo-inositol 4,5-bisphosphate (1-16:0, 2-18:1) [cell envelope] ⇌ 1-phosphatidyl-1D-myo-inositol 4,5-bisphosphate (1-16:0, 2-18:1) [endoplasmic reticulum membrane]. 1-phosphatidyl-1D-myo-inositol 4,5-bisphosphate (1-16:0, 2-18:1) transport, cell envelope-ER membrane, no gene assigned.
- 1-phosphatidyl-1D-myo-inositol 4,5-bisphosphate (1-16:1, 2-18:1) [cell envelope] ⇌ 1-phosphatidyl-1D-myo-inositol 4,5-bisphosphate (1-16:1, 2-18:1) [endoplasmic reticulum membrane]. 1-phosphatidyl-1D-myo-inositol 4,5-bisphosphate (1-16:1, 2-18:1) transport, cell envelope-ER membrane, no gene assigned.
- 1-phosphatidyl-1D-myo-inositol 4,5-bisphosphate (1-18:0, 2-18:1) [cell envelope] ⇌ 1-phosphatidyl-1D-myo-inositol 4,5-bisphosphate (1-18:0, 2-18:1) [endoplasmic reticulum membrane]. 1-phosphatidyl-1D-myo-inositol 4,5-bisphosphate (1-18:0, 2-18:1) transport, cell envelope-ER membrane, no gene assigned.
- 1-phosphatidyl-1D-myo-inositol 4,5-bisphosphate (1-18:1, 2-18:1) [cell envelope] ⇌ 1-phosphatidyl-1D-myo-inositol 4,5-bisphosphate (1-18:1, 2-18:1) [endoplasmic reticulum membrane]. 1-phosphatidyl-1D-myo-inositol 4,5-bisphosphate (1-18:1, 2-18:1) transport, cell envelope-ER membrane, no gene assigned.
- zymosteryl palmitoleate [endoplasmic reticulum membrane] ⇌ zymosteryl palmitoleate [cell envelope]. zymosteryl palmitoleate transport, ER membrane-cell envelope, no gene assigned.
- zymosteryl oleate [endoplasmic reticulum membrane] ⇌ zymosteryl oleate [cell envelope]. zymosteryl oleate transport, ER membrane-cell envelope, no gene assigned.

Subsystem: Transport [ce, erm]